Model Exported from COBRA Toolbox (jensenlab/BacterAI): Valine, leucine and isoleucine degradation
Organism: an organism or community that the file does not name
3 reactions and 1 gene.
The model file names no subsystems; reactions are grouped by the subsystem or pathway that their identifiers have in BiGG, VMH, KEGG or MetaCyc, so a group may be only a fragment of its pathway.

1. L-Leucine:2-oxoglutarate aminotransferase, EC 2.6.1.42
   L-Glutamate + 4-Methyl-2-oxopentanoate <=> 2-Oxoglutarate + L-Leucine  (cytosol)
   Genes: SSA_1225

2. L-Valine:2-oxoglutarate aminotransferase, EC 2.6.1.42
   L-Glutamate + 3-Methyl-2-oxobutanoate <=> 2-Oxoglutarate + L-Valine  (cytosol)
   Genes: SSA_1225

3. L-Isoleucine:2-oxoglutarate aminotransferase, EC 2.6.1.42
   L-Glutamate + (S)-3-Methyl-2-oxopentanoate <=> 2-Oxoglutarate + L-Isoleucine  (cytosol)
   Genes: SSA_1225